Fructose and mannose metabolism in Methylococcus capsulatus str. Bath
Subsystem of Methylococcus_capsulatus_Bath-GEM_v1.0 (xinlia/BuildGEM), a genome-scale metabolic model of Methylococcus capsulatus str. Bath. It holds 3 reactions and 3 genes.
The model file names no subsystems; reactions are grouped by the subsystem or pathway that their identifiers have in BiGG, VMH, KEGG or MetaCyc, so a group may be only a fragment of its pathway.

reaction | equation | compartment | EC | gene rule | PMID
D Fructose 1 phosphate D glyceraldehyde 3 phosphate lyase | glycerone phosphate + D-glyceraldehyde <-> D-fructofuranose 1-phosphate(2-) | cytosol | 4.1.2.13 | fba or fba | -
GDP-L-fucose synthase | GDP-4-dehydro-6-deoxy-alpha-D-mannose(2-) + H(+) + NADPH -> GDP-beta-L-fucose(2-) + NADP(+) | cytosol | 1.1.1.271 | fcl | -
Mannose 1 phosphate guanylyltransferase | GTP + H(+) + alpha-D-mannose 1-phosphate(2-) -> GDP-alpha-D-mannose + diphosphate(3-) | cytosol | 2.7.7.13 | MCA_RS09945 | -

Genes: fba, fcl, MCA_RS09945